SRR9222294.asm1 (Gibbons-Lab/2021_microbiome_course_data): Nucleotides
Organism: an organism or community that the file does not name
5 reactions and 2 genes.
The model file names no subsystems; reactions are grouped by the subsystem or pathway that their identifiers have in BiGG, VMH, KEGG or MetaCyc, so a group may be only a fragment of its pathway.

1. Adenylate kinase (d form)
   DAMP + DATP ⇌ 2 DADP  (cytosol)
   Genes: k79_150_56

2. ADPglucose diphosphatase, EC 3.6.1.13, 3.6.1.21, 3.6.1.9
   ADPglucose + H2O → AMP + D-Glucose 1-phosphate + 2 H+  (cytosol)
   Genes: k79_145_56

3. Adenylate kinase
   CMP + CTP ⇌ 2 CDP  (cytosol)
   Genes: k79_150_56

4. Adenylate kinase
   CTP + DCMP ⇌ CDP + DCDP  (cytosol)
   Genes: k79_150_56

5. Sulfate adenylyltransferase, EC 2.7.7.4
   ATP + H+ + Sulfate → Adenosine 5'-phosphosulfate + Diphosphate  (cytosol)